Vitamin B6 metabolism in Treponema pallidum subsp. pertenue (strain CDC2)
Subsystem of Path2Models BMID000000141171, a genome-scale metabolic model of Treponema pallidum subsp. pertenue (strain CDC2). It holds 6 reactions and 1 gene.
The model assigns no subsystems; reactions are grouped by the KEGG pathway of their KEGG reaction, so a group may be only a fragment of its pathway. Arrows are two-way because the pipeline did not curate directions.

reaction | equation | compartment | EC | gene rule | PMID
MNXR4534_i: ATP:pyridoxal 5'-phosphotransferase | H(+) + pyridoxamine 5'-phosphate(1-) + ADP <-> ATP + pyridoxaminium(1+) | intracellular | 2.7.1.35 | TPECDC2_0115 | -
MNXR3064_i: pyridoxamine-5'-phosphate phosphohydrolase | H2O + pyridoxamine 5'-phosphate(1-) <-> pyridoxaminium(1+) + phosphate | intracellular | 3.1.3.74 | TPECDC2_0115 | -
MNXR4539_i: ATP:pyridoxine 5'-phosphotransferase | H(+) + pyridoxine 5'-phosphate(2-) + ADP <-> ATP + pyridoxine | intracellular | 2.7.1.-, 2.7.1.35 | TPECDC2_0115 | -
MNXR4141_i: pyridoxine-5'-phosphate phosphohydrolase | H2O + pyridoxine 5'-phosphate(2-) <-> pyridoxine + phosphate | intracellular | 3.1.3.74 | TPECDC2_0115 | -
MNXR4538_i: ATP:pyridoxal 5'-phosphotransferase | H(+) + pyridoxal 5'-phosphate + ADP <-> ATP + pyridoxal | intracellular | 2.7.1.35 | TPECDC2_0115 | -
MNXR4543_i: pyridoxal-5'-phosphate phosphohydrolase | pyridoxal + phosphate <-> pyridoxal 5'-phosphate + H2O | intracellular | 3.1.3.74 | TPECDC2_0115 | -